PWY-8017-2 in Faecalibacterium taiwanense
Subsystem of faecalibacterium_taiwanense (brovolia/bacmodel), a genome-scale metabolic model of Faecalibacterium taiwanense. It holds 19 reactions and 6 genes.

1. L-Aspartate:2-oxoglutarate aminotransferase, EC 2.6.1.1, 2.6.1.57, 2.6.1.27
   2-Oxoglutarate + L-Aspartate <=> L-Glutamate + Oxaloacetate  (cytosol)
   Genes: scaffold1_size448814_217 or scaffold3_size318724_99 or scaffold4_size319973_3

2. L-Tryptophan:2-oxoglutarate aminotransferase, EC 2.6.1.1, 2.6.1.57, 2.6.1.27
   2-Oxoglutarate + L-Tryptophan <=> L-Glutamate + Indolepyruvate  (cytosol)
   Genes: scaffold1_size448814_217 or scaffold3_size318724_99 or scaffold4_size319973_3

3. L-Phenylalanine:2-oxoglutarate aminotransferase, EC 2.6.1.1, 2.6.1.57, 2.6.1.27
   2-Oxoglutarate + L-Phenylalanine <=> L-Glutamate + Phenylpyruvate  (cytosol)
   Genes: scaffold1_size448814_217 or scaffold3_size318724_99 or scaffold4_size319973_3

4. L-Tyrosine:2-oxoglutarate aminotransferase, EC 2.6.1.1, 2.6.1.57, 2.6.1.27
   2-Oxoglutarate + L-Tyrosine <=> L-Glutamate + p-hydroxyphenylpyruvate  (cytosol)
   Genes: scaffold1_size448814_217 or scaffold3_size318724_99 or scaffold4_size319973_3

5. L-Cysteine:2-oxoglutarate aminotransferase, EC 2.6.1.1, 2.6.1.57, 2.6.1.27
   2-Oxoglutarate + L-Cysteine <=> L-Glutamate + Mercaptopyruvate  (cytosol)
   Genes: scaffold1_size448814_217 or scaffold3_size318724_99 or scaffold4_size319973_3

6. L-Cysteate:2-oxoglutarate aminotransferase, EC 2.6.1.1, 2.6.1.57, 2.6.1.27
   2-Oxoglutarate + L-Cysteate <=> L-Glutamate + 3-Sulfopyruvate  (cytosol)
   Genes: scaffold1_size448814_217 or scaffold3_size318724_99 or scaffold4_size319973_3

7. 3-Sulfino-L-alanine:2-oxoglutarate aminotransferase, EC 2.6.1.1, 2.6.1.57, 2.6.1.27
   2-Oxoglutarate + 3-Sulfinoalanine <=> L-Glutamate + 3-Sulfinopyruvate  (cytosol)
   Genes: scaffold1_size448814_217 or scaffold3_size318724_99 or scaffold4_size319973_3

8. 5-Hydroxy-L-tryptophan:2-oxoglutarate aminotransferase, EC 2.6.1.1, 2.6.1.57, 2.6.1.27
   2-Oxoglutarate + 5-Hydroxy-L-tryptophan <=> L-Glutamate + 5-Hydroxyindolepyruvate  (cytosol)
   Genes: scaffold1_size448814_217 or scaffold3_size318724_99 or scaffold4_size319973_3

9. L-erythro-4-Hydroxyglutamate:2-oxoglutarate aminotransferase, EC 2.6.1.1, 2.6.1.57, 2.6.1.27
   2-Oxoglutarate + (2S,4R)-2-amino-4-hydroxypentanedioate <=> L-Glutamate + (2R)-2-hydroxy-4-oxopentanedioate  (cytosol)
   Genes: scaffold1_size448814_217 or scaffold3_size318724_99 or scaffold4_size319973_3

10. 4-hydroxyphenyllactate:NAD+ oxidoreductase, EC 1.1.1.110
   NAD + HPL <=> H+ + NADH + p-hydroxyphenylpyruvate  (cytosol)
   Genes: scaffold6_size222276_144

11. (R)-3-(4-hydroxyphenyl)lactate:NAD+ 2-oxidoreductase, EC 1.1.1.110
   NAD + (R)-3-(4-Hydroxyphenyl)lactate <=> H+ + NADH + p-hydroxyphenylpyruvate  (cytosol)
   Genes: scaffold6_size222276_144

12. 4-Hydroxyphenyllactate:NADP+ oxidoreductase, EC 1.1.1.110
   NADP + HPL <=> H+ + NADPH + p-hydroxyphenylpyruvate  (cytosol)
   Genes: scaffold6_size222276_144

13. (R)-3-(4-hydroxyphenyl)lactate:NADP+ 2-oxidoreductase, EC 1.1.1.110
   NADP + (R)-3-(4-Hydroxyphenyl)lactate <=> H+ + NADPH + p-hydroxyphenylpyruvate  (cytosol)
   Genes: scaffold6_size222276_144

14. Phenyllactate:NAD+ oxidoreductase, EC 1.1.1.110
   NAD + PLCT <=> H+ + NADH + Phenylpyruvate  (cytosol)
   Genes: scaffold6_size222276_144

15. Phenyllactate:NADP+ oxidoreductase, EC 1.1.1.110
   NADP + PLCT <=> H+ + NADPH + Phenylpyruvate  (cytosol)
   Genes: scaffold6_size222276_144

16. Indolelactate:NAD+ oxidoreductase, EC 1.1.1.110
   NAD + Indolelactate <=> H+ + NADH + Indolepyruvate  (cytosol)
   Genes: scaffold6_size222276_144

17. 3-(aryl)acrylate reductase, EC 1.3.8.15
   ETF-Reduced + (E)-Cinnamate => H+ + ETF-Oxidized + Phenylpropanoate  (cytosol)
   Genes: scaffold2_size492260_289 or scaffold6_size222276_116

18. 3-(aryl)acrylate reductase, EC 1.3.8.15
   ETF-Reduced + (2E)-3-(1H-indol-3-yl)prop-2-enoate => H+ + ETF-Oxidized + 3-(1H-indol-3-yl)propanoate  (cytosol)
   Genes: scaffold2_size492260_289 or scaffold6_size222276_116

19. 3-(aryl)acrylate reductase, EC 1.3.8.15
   ETF-Reduced + 4-Coumarate => H+ + ETF-Oxidized + Phloretate  (cytosol)
   Genes: scaffold2_size492260_289 or scaffold6_size222276_116